Valine, leucine and isoleucine degradation in an organism or community that the file does not name
Subsystem of SRR9275498.asm1 (Gibbons-Lab/2021_microbiome_course_data), a genome-scale metabolic model of an organism or community that the file does not name. It holds 5 reactions and 4 genes.
The model file names no subsystems; reactions are grouped by the subsystem or pathway that their identifiers have in BiGG, VMH, KEGG or MetaCyc, so a group may be only a fragment of its pathway.

- 3-Methylbut-2-enoyl-CoA + ATP + Bicarbonate → 3-Methylglutaconyl-CoA + ADP + H+ + Phosphate in the cytosol. Methylcrotonoyl-CoA carboxylase (EC 6.4.1.4), encoded by k141_69_7 or (k141_69_7 and k141_69_8). KEGG R04138; MetaNetX MNXR101411.
- 3-Methylglutaconyl-CoA + H2O ⇌ Hydroxymethylglutaryl CoA in the cytosol. Methylglutaconyl-CoA hydratase (EC 4.2.1.18), no gene assigned. MetaNetX MNXR101513.
- 4-Methyl-2-oxopentanoate + CoA + NAD+ ⇌ CO2 + Isovaleryl-CoA + NADH in the cytosol. 2-oxoisovalerate dehydrogenase (acylating; 4-methyl-2-oxopentaoate) (EC 1.2.1.25), encoded by k141_66_96 or k141_77_100. Rhea 25177, 25178; KEGG R01651; MetaNetX MNXR102172.
- 3-Methyl-2-oxobutanoate + CoA + NAD+ → CO2 + Isobutyryl-CoA + NADH in the cytosol. 2-oxoisovalerate dehydrogenase (acylating; 3-methyl-2-oxobutanoate) (EC 1.2.1.25), encoded by k141_66_96 or k141_77_100. Rhea 13997, 13998; KEGG R01210; MetaNetX MNXR102173.
- (S)-3-Methyl-2-oxopentanoate + CoA + NAD+ → 2-Methylbutanoyl-CoA + CO2 + NADH in the cytosol. 2-oxoisovalerate dehydrogenase (acylating; 3-methyl-2-oxopentanoate) (EC 1.2.1.25), encoded by k141_66_96 or k141_77_100. Rhea 30907, 30908; MetaNetX MNXR102174.

Genes: k141_69_7, k141_69_8, k141_66_96, k141_77_100